One subsystem of Glutamicibacter_sp_S1_bc1_testmultiplegenomes (TheMEMOLab/SalmonMicrobialGenomeAtlas_SMGA), a genome-scale metabolic model of an organism or community that the file does not name: 10 reactions and 8 genes.
The model file names no subsystems; reactions are grouped by the subsystem or pathway that their identifiers have in BiGG, VMH, KEGG or MetaCyc, so a group may be only a fragment of its pathway.

1. GTP 7 8 8 9 dihydrolase diphosphate forming, EC 3.5.4.25
   3 H2O + GTP => 3 H+ + Diphosphate + Formate + 2 5 Diamino 6 hydroxy 4 5 phosphoribosylamino pyrimidine  (cytosol)
   Genes: Glutamicibacter_sp._S1_bc1__testmultiplegenomes.RAST.CDS.419

2. 2 5 Diamino 6 hydroxy 4 5 phosphoribosylamino pyrimidine 2 aminohydrolase, EC 3.5.4.26
   H2O + H+ + 2 5 Diamino 6 hydroxy 4 5 phosphoribosylamino pyrimidine => Ammonium + 5-Amino-6-(5'-phosphoribosylamino)uracil  (cytosol)
   Genes: Glutamicibacter_sp._S1_bc1__testmultiplegenomes.RAST.CDS.422 or Glutamicibacter_sp._S1_bc1__testmultiplegenomes.RAST.CDS.421

3. 5 amino 6 5 phosphoribitylaminouracil NADP plus 1 oxidoreductase, EC 1.1.1.193
   NADP+ + 5-Amino-6-(5'-phosphoribitylamino)uracil <=> H+ + NADPH + 5-Amino-6-(5'-phosphoribosylamino)uracil  (cytosol)
   Genes: Glutamicibacter_sp._S1_bc1__testmultiplegenomes.RAST.CDS.421 or Glutamicibacter_sp._S1_bc1__testmultiplegenomes.RAST.CDS.422

4. 2 5 diamino 6 5 phospho D ribitylaminopyrimidin 43H one NAD plus 1 oxidoreductase, EC 1.1.1.302
   H+ + NADH + 2 5 Diamino 6 hydroxy 4 5 phosphoribosylamino pyrimidine <=> NAD+ + 2,5-diamino-6-ribitylamino-4(3H)-pyrimidinone 5'-phosphate  (cytosol)
   Genes: Glutamicibacter_sp._S1_bc1__testmultiplegenomes.RAST.CDS.561

5. 2 5 diamino 6 ribitylamino 43H pyrimidinone 5 phosphate deaminase, EC 3.5.4.-
   H2O + H+ + 2,5-diamino-6-ribitylamino-4(3H)-pyrimidinone 5'-phosphate => Ammonium + 5-Amino-6-(5'-phosphoribitylamino)uracil  (cytosol)
   Genes: Glutamicibacter_sp._S1_bc1__testmultiplegenomes.RAST.CDS.421 or Glutamicibacter_sp._S1_bc1__testmultiplegenomes.RAST.CDS.422

6. D ribulose 5 phosphate formate lyase L 3 4 dihydroxybutan 2 one 4 phosphate forming, EC 4.1.99.12
   D-Ribulose 5-phosphate => H+ + Formate + 3,4-dihydroxy-2-butanone 4-phosphate  (cytosol)
   Genes: Glutamicibacter_sp._S1_bc1__testmultiplegenomes.RAST.CDS.419

7. 5 amino 6 D ribitylaminouracil butanedionetransferase, EC 2.5.1.78
   4-(1-D-Ribitylamino)-5-aminouracil + 3,4-dihydroxy-2-butanone 4-phosphate => 2 H2O + H+ + Phosphate + 6,7-Dimethyl-8-(1-D-ribityl)lumazine  (cytosol)
   Genes: Glutamicibacter_sp._S1_bc1__testmultiplegenomes.RAST.CDS.418

8. 6 7 Dimethyl 8 1 D ribityllumazine 6 7 dimethyl 8 1 D ribityllumazine 2 3 butanediyltransferase, EC 2.5.1.9
   H+ + 2 6,7-Dimethyl-8-(1-D-ribityl)lumazine => Riboflavin + 4-(1-D-Ribitylamino)-5-aminouracil  (cytosol)
   Genes: Glutamicibacter_sp._S1_bc1__testmultiplegenomes.RAST.CDS.420

9. ATP riboflavin 5 phosphotransferase, EC 2.7.1.26
   ATP + Riboflavin <=> H+ + ADP + FMN  (cytosol)
   Genes: Glutamicibacter_sp._S1_bc1__testmultiplegenomes.RAST.CDS.3092 or Glutamicibacter_sp._S1_bc1__testmultiplegenomes.RAST.CDS.1561

10. ATP FMN adenylyltransferase, EC 2.7.7.2
   ATP + FMN => Diphosphate + FAD  (cytosol)
   Genes: Glutamicibacter_sp._S1_bc1__testmultiplegenomes.RAST.CDS.1561 or Glutamicibacter_sp._S1_bc1__testmultiplegenomes.RAST.CDS.3092

Genes: Glutamicibacter_sp._S1_bc1__testmultiplegenomes.RAST.CDS.420, Glutamicibacter_sp._S1_bc1__testmultiplegenomes.RAST.CDS.1561, Glutamicibacter_sp._S1_bc1__testmultiplegenomes.RAST.CDS.3092, Glutamicibacter_sp._S1_bc1__testmultiplegenomes.RAST.CDS.419, Glutamicibacter_sp._S1_bc1__testmultiplegenomes.RAST.CDS.421, Glutamicibacter_sp._S1_bc1__testmultiplegenomes.RAST.CDS.422, Glutamicibacter_sp._S1_bc1__testmultiplegenomes.RAST.CDS.418, Glutamicibacter_sp._S1_bc1__testmultiplegenomes.RAST.CDS.561

Subsystem: Riboflavin metabolism